Histidine metabolism in Lactiplantibacillus plantarum
Subsystem of Lactobacillus plantarum strain Nizo2256 (Tjmoutinho/Lactobacillus), a genome-scale metabolic model of Lactiplantibacillus plantarum. It holds 14 reactions and 14 genes.
The model file names no subsystems; reactions are grouped by the subsystem or pathway that their identifiers have in BiGG, VMH, KEGG or MetaCyc, so a group may be only a fragment of its pathway.

1. 5-Amino-2-oxopentanoate:2-oxoglutarate aminotransferase (rxn02320_c), EC 2.6.1.9
   2-Oxoglutarate + L-histidinol-phosphate <-> L-Glutamate + imidazole acetol-phosphate  (cytosol)
   Genes: 1590_._227_._peg_._677

2. N-Formimino-L-glutamate formiminohydrolase (rxn01639_c), EC 3.5.3.8
   L-Glutamate + Formamide -> H2O + N-Formimino-L-glutamate  (cytosol)
   Genes: 1590_._227_._peg_._1044

3. 5-Formiminotetrahydrofolate:L-glutamate N-formiminotransferase (rxn01641_c), EC 2.1.2.5
   L-Glutamate + 5-Formiminotetrahydrofolate <-> Tetrahydrofolate + N-Formimino-L-glutamate  (cytosol)
   Genes: 1590_._227_._peg_._1350

4. 1-(5-phospho-D-ribosyl)-ATP:diphosphate phospho-alpha-D-ribosyl-transferase (rxn00789_c), EC 2.4.2.17
   ATP + PRPP -> PPi + H+ + Phosphoribosyl-ATP  (cytosol)
   Genes: 1590_._227_._peg_._668

5. Phosphoribosyl-ATP pyrophosphohydrolase (rxn02834_c), EC 3.6.1.31
   H2O + Phosphoribosyl-ATP -> PPi + 2 H+ + Phosphoribosyl-AMP  (cytosol)
   Genes: 1590_._227_._peg_._675 and 1590_._227_._peg_._676

6. 1-(5-phospho-D-ribosyl)-AMP 1,6-hydrolase (rxn02835_c), EC 3.5.4.19
   H2O + Phosphoribosyl-AMP <-> phosphoribosylformiminoaicar-phosphate  (cytosol)
   Genes: 1590_._227_._peg_._675 and 1590_._227_._peg_._676

7. N-(5'-Phospho-D-ribosylformimino)-5-amino-1- (5''-phospho-D-ribosyl)-4-imidazolecarboxamide ketol-isomerase (rxn03175_c), EC 5.3.1.16
   H+ + phosphoribosylformiminoaicar-phosphate <-> phosphoribulosylformimino-AICAR-phosphate  (cytosol)
   Genes: 1590_._227_._peg_._673

8. Imidazole-glycerol-3-phosphate synthase (rxn03135_c), EC 2.4.2.-, 4.1.3.-, 4.3.2.10
   L-Glutamine + phosphoribulosylformimino-AICAR-phosphate -> L-Glutamate + 2 H+ + D-erythro-imidazol-glycerol-phosphate + AICAR  (cytosol)
   Genes: 1590_._227_._peg_._674

9. D-erythro-1-(Imidazol-4-yl)glycerol 3-phosphate hydro-lyase (rxn02473_c), EC 4.2.1.19
   D-erythro-imidazol-glycerol-phosphate -> H2O + imidazole acetol-phosphate  (cytosol)
   Genes: 1590_._227_._peg_._671 or 1590_._227_._peg_._806

10. L-Histidinol-phosphate phosphohydrolase (rxn02160_c), EC 3.1.3.15
   H2O + L-histidinol-phosphate -> Phosphate + L-Histidinol  (cytosol)
   Genes: 1590_._227_._peg_._667

11. L-Histidinol:NAD+ oxidoreductase (rxn02159_c), EC 1.1.1.23
   NAD + L-Histidinol <-> NADH + H+ + L-Histidinal  (cytosol)
   Genes: 1590_._227_._peg_._670 or 1590_._227_._peg_._670

12. L-Histidinal:NAD+ oxidoreductase (rxn00863_c), EC 1.1.1.23
   H2O + NAD + L-Histidinal -> NADH + 2 H+ + L-Histidine  (cytosol)
   Genes: 1590_._227_._peg_._670 or 1590_._227_._peg_._670

13. beta-Alanyl-N(pai)-methyl-L-histidine hydrolase (rxn02353_c), EC 3.4.13.20, 3.4.13.5
   H2O + Anserine <-> beta-Alanine + 1-Methylhistidine  (cytosol)
   Genes: 1590_._227_._peg_._1203

14. N-Formyl-L-aspartate amidohydrolase (rxn00376_c), EC 3.5.1.15, 3.5.1.8
   H2O + N-Formyl-L-aspartate <-> L-Aspartate + Formate  (cytosol)
   Genes: 1590_._227_._peg_._961

Genes: 1590_._227_._peg_._677, 1590_._227_._peg_._668, 1590_._227_._peg_._667, 1590_._227_._peg_._670, 1590_._227_._peg_._675, 1590_._227_._peg_._676, 1590_._227_._peg_._1203, 1590_._227_._peg_._673, 1590_._227_._peg_._961, 1590_._227_._peg_._674, 1590_._227_._peg_._1044, 1590_._227_._peg_._671, 1590_._227_._peg_._806, 1590_._227_._peg_._1350